Pathway: Metabolic pathways - Vibrio campbellii ATCC BAA-1116 (part 3 of 8)
KEGG pathway vca01100
Organism: Vibrio campbellii ATCC BAA-1116 (Prokaryotes > Bacteria > other Gammaproteobacteria > Vibrio)
Genes are placed on KEGG's reference pathway by orthology. The organism may not use every step.

## Deoxyribonucleotide biosynthesis, ADP/GDP/CDP/UDP => dATP/dGTP/dCTP/dUTP (module M00053, complete in this genome)
(3) New starting compound: GDP <=> dGDP. dGDP + Thioredoxin disulfide + H2O <=> GDP + Thioredoxin (R02019, EC 1.17.4.1). Catalysed by ribonucleoside-diphosphate reductase alpha chain: M892_17205; ribonucleoside-diphosphate reductase beta chain: M892_17200.
(4) dGDP <=> dGTP. ATP + dGDP <=> ADP + dGTP (R01857, EC 2.7.4.6). Catalysed by nucleoside-diphosphate kinase: ndk.
(5) New starting compound: CDP <=> dCDP. dCDP + Thioredoxin disulfide + H2O <=> Thioredoxin + CDP (R02024, EC 1.17.4.1). Catalysed by ribonucleoside-diphosphate reductase alpha chain: M892_17205; ribonucleoside-diphosphate reductase beta chain: M892_17200.
(6) dCDP <=> dCTP. ATP + dCDP <=> ADP + dCTP (R02326, EC 2.7.4.6). Catalysed by nucleoside-diphosphate kinase: ndk.
(7) New starting compound: UDP <=> dUDP. dUDP + Thioredoxin disulfide + H2O <=> Thioredoxin + UDP (R02018, EC 1.17.4.1). Catalysed by ribonucleoside-diphosphate reductase alpha chain: M892_17205; ribonucleoside-diphosphate reductase beta chain: M892_17200.
(8) dUDP <=> dUTP. ATP + dUDP <=> ADP + dUTP (R02331, EC 2.7.4.6). Catalysed by nucleoside-diphosphate kinase: ndk.

## Gluconeogenesis, oxaloacetate => fructose-6P (module M00003, complete in this genome)
(1) Oxaloacetate <=> Phosphoenolpyruvate. ATP + Oxaloacetate <=> ADP + Phosphoenolpyruvate + CO2 (R00341, EC 4.1.1.49). Catalysed by phosphoenolpyruvate carboxykinase (ATP): M892_09850.
(2) Phosphoenolpyruvate <=> 2-Phospho-D-glycerate. 2-Phospho-D-glycerate <=> Phosphoenolpyruvate + H2O (R00658, EC 4.2.1.11). Catalysed by enolase 1/2/3: eno (M892_13480), eno (M892_19270).
(3) 2-Phospho-D-glycerate <=> 3-Phospho-D-glycerate (R01518, EC 5.4.2.12). Catalysed by 2,3-bisphosphoglycerate-independent phosphoglycerate mutase: M892_12005.
(4) 3-Phospho-D-glycerate <=> 3-Phospho-D-glyceroyl phosphate. ATP + 3-Phospho-D-glycerate <=> ADP + 3-Phospho-D-glyceroyl phosphate (R01512, EC 2.7.2.3). Catalysed by phosphoglycerate kinase: M892_13300.
(5) 3-Phospho-D-glyceroyl phosphate <=> D-Glyceraldehyde 3-phosphate. D-Glyceraldehyde 3-phosphate + Orthophosphate + NAD+ <=> 3-Phospho-D-glyceroyl phosphate + NADH + H+ (R01061, EC 1.2.1.12). Catalysed by glyceraldehyde 3-phosphate dehydrogenase (phosphorylating): M892_15785, M892_24650.
(6) D-Glyceraldehyde 3-phosphate <=> Glycerone phosphate (R01015, EC 5.3.1.1). Catalysed by triosephosphate isomerase (TIM): M892_09305.
(7) Glycerone phosphate + D-Glyceraldehyde 3-phosphate <=> D-Fructose 1,6-bisphosphate. D-Fructose 1,6-bisphosphate <=> Glycerone phosphate + D-Glyceraldehyde 3-phosphate (R01068, EC 4.1.2.13). Catalysed by fructose-bisphosphate aldolase, class II: M892_13305.
(8) D-Fructose 1,6-bisphosphate <=> D-Fructose 6-phosphate. D-Fructose 1,6-bisphosphate + H2O <=> D-Fructose 6-phosphate + Orthophosphate (R00762, EC 3.1.3.11). Catalysed by fructose-1,6-bisphosphatase II: M892_09275; fructose-1,6-bisphosphatase I: M892_08940.

## Ubiquinone biosynthesis, O2-independent, prokaryotes, chorismate (+ polyprenyl-PP) => ubiquinol (module M00989, complete in this genome)
(1) Chorismate <=> 4-Hydroxybenzoate. Reaction R01302 (M892_11320), as in step 1 of module M00117.
(2) 4-Hydroxybenzoate + all-trans-Polyprenyl diphosphate <=> 4-Hydroxy-3-polyprenylbenzoate. Reaction R05000 (ubiA), as in step 2 of module M00117.
(3) 4-Hydroxy-3-polyprenylbenzoate <=> 2-Polyprenylphenol. Reaction R04985 (M892_11045, M892_08930), as in step 3 of module M00117.
(4) 2-Polyprenylphenol <=> 2-Polyprenyl-6-hydroxyphenol. 2-Polyprenylphenol + Prephenate + Acceptor <=> 2-Polyprenyl-6-hydroxyphenol + Phenylpyruvate + CO2 + Reduced acceptor (R13439, EC 1.97.1.15). Catalysed by 2-(all-trans-polyprenyl)phenol 6-hydroxylase (prephenate) UbiU: M892_14155; 2-(all-trans-polyprenyl)phenol 6-hydroxylase (prephenate) UbiV: M892_14150.
(5) 2-Polyprenyl-6-hydroxyphenol <=> 2-Polyprenyl-6-methoxyphenol. Reaction R08769 (M892_17215), as in step 5 of module M00117.
(6) 2-Polyprenyl-6-methoxyphenol <=> 2-Methoxy-6-all-trans-polyprenyl-1,4-benzoquinol. 2-Polyprenyl-6-methoxyphenol + Prephenate + Acceptor <=> 2-Methoxy-6-all-trans-polyprenyl-1,4-benzoquinol + Phenylpyruvate + CO2 + Reduced acceptor (R13440, EC 1.97.1.15). Catalysed by 2-(all-trans-polyprenyl)phenol 6-hydroxylase (prephenate) UbiU: M892_14155; 2-(all-trans-polyprenyl)phenol 6-hydroxylase (prephenate) UbiV: M892_14150.
(7) 2-Methoxy-6-all-trans-polyprenyl-1,4-benzoquinol <=> 5-Methoxy-2-methyl-3-(all-trans-polyprenyl)benzene-1,4-diol. Reaction R09737 (ubiE), as in step 7 of module M00117.
(8) 5-Methoxy-2-methyl-3-(all-trans-polyprenyl)benzene-1,4-diol <=> 3-Demethylubiquinol. 5-Methoxy-2-methyl-3-(all-trans-polyprenyl)benzene-1,4-diol + Prephenate + Acceptor <=> 3-Demethylubiquinol + Phenylpyruvate + CO2 + Reduced acceptor (R13441, EC 1.97.1.15). Catalysed by 2-(all-trans-polyprenyl)phenol 6-hydroxylase (prephenate) UbiU: M892_14155; 2-(all-trans-polyprenyl)phenol 6-hydroxylase (prephenate) UbiV: M892_14150.
(9) 3-Demethylubiquinol <=> Ubiquinol. Reaction R12657 (M892_17215), as in step 9 of module M00117.

## PreQ1 biosynthesis, GTP => 7-Aminomethyl-7-deazaguanine (module M00988, complete in this genome)
(1) GTP <=> Formamidopyrimidine nucleoside triphosphate. Reaction R00428 (M892_20870), as in step 1 of module M00126.
(2) Formamidopyrimidine nucleoside triphosphate <=> 2,5-Diaminopyrimidine nucleoside triphosphate. Reaction R05046 (M892_20870), as in step 2 of module M00126.
(3) 2,5-Diaminopyrimidine nucleoside triphosphate <=> 2,5-Diamino-6-(5'-triphosphoryl-3',4'-trihydroxy-2'-oxopentyl)-amino-4-oxopyrimidine. Reaction R05048 (M892_20870), as in step 3 of module M00126.
(4) 2,5-Diamino-6-(5'-triphosphoryl-3',4'-trihydroxy-2'-oxopentyl)-amino-4-oxopyrimidine <=> 7,8-Dihydroneopterin 3'-triphosphate. Reaction R04639 (M892_20870), as in step 4 of module M00126.
(5) 7,8-Dihydroneopterin 3'-triphosphate <=> 6-Carboxy-5,6,7,8-tetrahydropterin. 7,8-Dihydroneopterin 3'-triphosphate + H2O <=> 6-Carboxy-5,6,7,8-tetrahydropterin + Acetaldehyde + Triphosphate (R09959, EC 4.1.2.50). Catalysed by 6-pyruvoyltetrahydropterin/6-carboxytetrahydropterin synthase: M892_03695.
(6) 6-Carboxy-5,6,7,8-tetrahydropterin <=> 7-Carboxy-7-carbaguanine. 6-Carboxy-5,6,7,8-tetrahydropterin <=> 7-Carboxy-7-carbaguanine + Ammonia (R10002, EC 4.3.99.3). Catalysed by 7-carboxy-7-deazaguanine synthase: M892_01490.
(7) 7-Carboxy-7-carbaguanine <=> 7-Cyano-7-carbaguanine. 2 ATP + Ammonia + 7-Carboxy-7-carbaguanine <=> 2 AMP + 2 Diphosphate + 7-Cyano-7-carbaguanine (R09978, EC 6.3.4.20). Catalysed by 7-cyano-7-deazaguanine synthase: M892_01495.
(8) 7-Cyano-7-carbaguanine <=> 7-Aminomethyl-7-carbaguanine. 7-Aminomethyl-7-carbaguanine + 2 NADP+ <=> 7-Cyano-7-carbaguanine + 2 NADPH + 2 H+ (R07605, EC 1.7.1.13). Catalysed by 7-cyano-7-deazaguanine reductase: queF (M892_06995).

## Methylcitrate cycle (module M00982, complete in this genome)
(1) Oxaloacetate + Propanoyl-CoA <=> 2-Methylcitrate. 2-Methylcitrate + CoA <=> Propanoyl-CoA + Oxaloacetate + H2O (R00931, EC 2.3.3.5). Catalysed by 2-methylcitrate synthase: M892_01435.
(2) 2-Methylcitrate <=> 2-Methyl-trans-aconitate. 2-Methylcitrate <=> 2-Methyl-trans-aconitate + H2O (R11263, EC 4.2.1.117). Catalysed by 2-methylcitrate dehydratase (2-methyl-trans-aconitate forming): M892_01440.
(3) 2-Methyl-trans-aconitate <=> (Z)-But-2-ene-1,2,3-tricarboxylate (R11264, EC 5.3.3.-). Catalysed by 2-methylaconitate isomerase: M892_01445.
(4) (Z)-But-2-ene-1,2,3-tricarboxylate <=> (2S,3R)-3-Hydroxybutane-1,2,3-tricarboxylate. (2S,3R)-3-Hydroxybutane-1,2,3-tricarboxylate <=> (Z)-But-2-ene-1,2,3-tricarboxylate + H2O (R04425, EC 4.2.1.99). Catalysed by aconitate hydratase 2 / 2-methylisocitrate dehydratase: M892_13885.
(5) (2S,3R)-3-Hydroxybutane-1,2,3-tricarboxylate <=> Succinate. (2S,3R)-3-Hydroxybutane-1,2,3-tricarboxylate <=> Pyruvate + Succinate (R00409, EC 4.1.3.30). Catalysed by isocitrate/methylisocitrate lyase: M892_07695; methylisocitrate lyase: prpB (M892_01430).
(6) Succinate <=> Fumarate. Reaction R02164 (sdhA, M892_06255, sdhC, sdhD, M892_11955, M892_11950, M892_11945, M892_11940), as in step 8 of module M00009.
(7) Fumarate <=> (S)-Malate. Reaction R01082 (M892_03640, M892_11790), as in step 9 of module M00009.
(8) (S)-Malate <=> Oxaloacetate. Reaction R00342 (M892_08890), as in step 10 of module M00009.

## Shikimate pathway, phosphoenolpyruvate + erythrose-4P => chorismate (module M00022, complete in this genome)
(1) Phosphoenolpyruvate + D-Erythrose 4-phosphate <=> 2-Dehydro-3-deoxy-D-arabino-heptonate 7-phosphate. Phosphoenolpyruvate + D-Erythrose 4-phosphate + H2O <=> 2-Dehydro-3-deoxy-D-arabino-heptonate 7-phosphate + Orthophosphate (R01826, EC 2.5.1.54). Catalysed by 3-deoxy-7-phosphoheptulonate synthase: M892_01610, M892_07945, M892_20755.
(2) 2-Dehydro-3-deoxy-D-arabino-heptonate 7-phosphate <=> 3-Dehydroquinate. 2-Dehydro-3-deoxy-D-arabino-heptonate 7-phosphate <=> 3-Dehydroquinate + Orthophosphate (R03083, EC 4.2.3.4). Catalysed by 3-dehydroquinate synthase: aroB (M892_12490).
(3) 3-Dehydroquinate <=> 3-Dehydroshikimate. 3-Dehydroquinate <=> 3-Dehydroshikimate + H2O (R03084, EC 4.2.1.10). Catalysed by 3-dehydroquinate dehydratase II: M892_11760.
(4) 3-Dehydroshikimate <=> Shikimate. Shikimate + NADP+ <=> 3-Dehydroshikimate + NADPH + H+ (R02413, EC 1.1.1.25). Catalysed by shikimate dehydrogenase: aroE (M892_10825).
(5) Shikimate <=> Shikimate 3-phosphate. ATP + Shikimate <=> ADP + Shikimate 3-phosphate (R02412, EC 2.7.1.71). Catalysed by shikimate kinase: aroK (M892_12485).
(6) Shikimate 3-phosphate <=> 5-O-(1-Carboxyvinyl)-3-phosphoshikimate. Phosphoenolpyruvate + Shikimate 3-phosphate <=> Orthophosphate + 5-O-(1-Carboxyvinyl)-3-phosphoshikimate (R03460, EC 2.5.1.19). Catalysed by 3-phosphoshikimate 1-carboxyvinyltransferase: M892_05270.
(7) 5-O-(1-Carboxyvinyl)-3-phosphoshikimate <=> Chorismate. 5-O-(1-Carboxyvinyl)-3-phosphoshikimate <=> Chorismate + Orthophosphate (R01714, EC 4.2.3.5). Catalysed by chorismate synthase: M892_15485.

## Pyridoxal phosphate biosynthesis, erythrose-4P => pyridoxal-P (module M00124, complete in this genome)
(1) D-Erythrose 4-phosphate <=> 4-Phospho-D-erythronate. D-Erythrose 4-phosphate + NAD+ + H2O <=> 4-Phospho-D-erythronate + NADH + H+ (R01825, EC 1.2.1.72). Catalysed by D-erythrose 4-phosphate dehydrogenase: gapA (M892_13295).
(2) 4-Phospho-D-erythronate <=> 2-Oxo-3-hydroxy-4-phosphobutanoate. 4-Phospho-D-erythronate + NAD+ <=> 2-Oxo-3-hydroxy-4-phosphobutanoate + NADH + H+ (R04210, EC 1.1.1.290). Catalysed by erythronate-4-phosphate dehydrogenase: M892_15530.
(3) 2-Oxo-3-hydroxy-4-phosphobutanoate <=> O-Phospho-4-hydroxy-L-threonine. O-Phospho-4-hydroxy-L-threonine + 2-Oxoglutarate <=> 2-Oxo-3-hydroxy-4-phosphobutanoate + L-Glutamate (R05085, EC 2.6.1.52). Catalysed by phosphoserine aminotransferase: M892_00395.
(4) O-Phospho-4-hydroxy-L-threonine <=> 2-Amino-3-oxo-4-phosphonooxybutyrate. O-Phospho-4-hydroxy-L-threonine + NAD+ <=> 2-Amino-3-oxo-4-phosphonooxybutyrate + NADH + H+ (R05681, EC 1.1.1.262). Catalysed by 4-hydroxythreonine-4-phosphate dehydrogenase: pdxA (M892_08825).
(5) 2-Amino-3-oxo-4-phosphonooxybutyrate <=> 3-Amino-2-oxopropyl phosphate. 2-Amino-3-oxo-4-phosphonooxybutyrate <=> 3-Amino-2-oxopropyl phosphate + CO2 (R07406, EC 1.1.1.262). Catalysed by 4-hydroxythreonine-4-phosphate dehydrogenase: pdxA.
(6) 3-Amino-2-oxopropyl phosphate <=> Pyridoxine phosphate. 3-Amino-2-oxopropyl phosphate + 1-Deoxy-D-xylulose 5-phosphate <=> Pyridoxine phosphate + Orthophosphate + 2 H2O (R05838, EC 2.6.99.2). Catalysed by pyridoxine 5-phosphate synthase: M892_13440.
(7) Pyridoxine phosphate <=> Pyridoxal phosphate. Pyridoxine phosphate + Oxygen <=> Hydrogen peroxide + Pyridoxal phosphate (R00278, EC 1.4.3.5). Catalysed by pyridoxamine 5'-phosphate oxidase: M892_27535.

## UDP-MurNAc biosynthesis, Fru-6P => UDP-MurNAc (module M00995, complete in this genome)
(1) D-Fructose 6-phosphate <=> D-Glucosamine 6-phosphate. L-Glutamine + D-Fructose 6-phosphate <=> L-Glutamate + D-Glucosamine 6-phosphate (R00768, EC 2.6.1.16). Catalysed by glutamine---fructose-6-phosphate transaminase (isomerizing): M892_08725.
(2) D-Glucosamine 6-phosphate <=> alpha-D-Glucosamine 1-phosphate. alpha-D-Glucosamine 1-phosphate <=> D-Glucosamine 6-phosphate (R02060, EC 5.4.2.10). Catalysed by phosphoglucosamine mutase: glmM (M892_14075).
(3) alpha-D-Glucosamine 1-phosphate <=> N-Acetyl-alpha-D-glucosamine 1-phosphate. Acetyl-CoA + alpha-D-Glucosamine 1-phosphate <=> CoA + N-Acetyl-alpha-D-glucosamine 1-phosphate (R05332, EC 2.3.1.157). Catalysed by bifunctional UDP-N-acetylglucosamine pyrophosphorylase / glucosamine-1-phosphate N-acetyltransferase: glmU (M892_10645).
(4) N-Acetyl-alpha-D-glucosamine 1-phosphate <=> UDP-N-acetyl-alpha-D-glucosamine. UTP + N-Acetyl-alpha-D-glucosamine 1-phosphate <=> Diphosphate + UDP-N-acetyl-alpha-D-glucosamine (R00416, EC 2.7.7.23). Catalysed by bifunctional UDP-N-acetylglucosamine pyrophosphorylase / glucosamine-1-phosphate N-acetyltransferase: glmU.
(5) UDP-N-acetyl-alpha-D-glucosamine <=> UDP-N-acetyl-3-(1-carboxyvinyl)-D-glucosamine. Phosphoenolpyruvate + UDP-N-acetyl-alpha-D-glucosamine <=> UDP-N-acetyl-3-(1-carboxyvinyl)-D-glucosamine + Orthophosphate (R00660, EC 2.5.1.7). Catalysed by UDP-N-acetylglucosamine 1-carboxyvinyltransferase: M892_12935.
(6) UDP-N-acetyl-3-(1-carboxyvinyl)-D-glucosamine <=> UDP-N-acetylmuramate. UDP-N-acetylmuramate + NAD+ <=> UDP-N-acetyl-3-(1-carboxyvinyl)-D-glucosamine + NADH + H+ (R03191, EC 1.3.1.98). Catalysed by UDP-N-acetylmuramate dehydrogenase: murB (M892_11460). Alternatively: UDP-N-acetylmuramate + NADP+ <=> UDP-N-acetyl-3-(1-carboxyvinyl)-D-glucosamine + NADPH + H+ (R03192, EC 1.3.1.98). Catalysed by UDP-N-acetylmuramate dehydrogenase: murB.

## Tryptophan biosynthesis, chorismate => tryptophan (module M00023, complete in this genome)
(1) Chorismate <=> Anthranilate. Chorismate + Ammonia <=> Anthranilate + Pyruvate + H2O (R00985, EC 4.1.3.27). Catalysed by anthranilate synthase component I: M892_17090; anthranilate synthase component II: M892_17085. Alternatively: Chorismate + L-Glutamine <=> Anthranilate + Pyruvate + L-Glutamate (R00986, EC 4.1.3.27). Catalysed by anthranilate synthase component I: M892_17090; anthranilate synthase component II: M892_17085.
(2) Anthranilate <=> N-(5-Phospho-D-ribosyl)anthranilate. N-(5-Phospho-D-ribosyl)anthranilate + Diphosphate <=> Anthranilate + 5-Phospho-alpha-D-ribose 1-diphosphate (R01073, EC 2.4.2.18). Catalysed by anthranilate phosphoribosyltransferase: M892_17080.
(3) N-(5-Phospho-D-ribosyl)anthranilate <=> 1-(2-Carboxyphenylamino)-1-deoxy-D-ribulose 5-phosphate (R03509, EC 5.3.1.24). Catalysed by indole-3-glycerol phosphate synthase / phosphoribosylanthranilate isomerase: M892_17075.
(4) 1-(2-Carboxyphenylamino)-1-deoxy-D-ribulose 5-phosphate <=> Indoleglycerol phosphate. 1-(2-Carboxyphenylamino)-1-deoxy-D-ribulose 5-phosphate <=> Indoleglycerol phosphate + CO2 + H2O (R03508, EC 4.1.1.48). Catalysed by indole-3-glycerol phosphate synthase / phosphoribosylanthranilate isomerase: M892_17075.
(5) Indoleglycerol phosphate <=> L-Tryptophan. L-Serine + Indoleglycerol phosphate <=> L-Tryptophan + D-Glyceraldehyde 3-phosphate + H2O (R02722, EC 4.2.1.20). Catalysed by tryptophan synthase alpha chain: M892_17065; tryptophan synthase beta chain: M892_17070.

## De novo pyrimidine biosynthesis, glutamine (+ PRPP) => UMP (module M00051, complete in this genome)
(1) L-Glutamine <=> Carbamoyl phosphate. 2 ATP + L-Glutamine + HCO3- + H2O <=> 2 ADP + Orthophosphate + L-Glutamate + Carbamoyl phosphate (R00575, EC 6.3.5.5). Catalysed by carbamoyl-phosphate synthase large subunit: carB (M892_08325); carbamoyl-phosphate synthase small subunit: M892_08330.
(2) Carbamoyl phosphate <=> N-Carbamoyl-L-aspartate. Carbamoyl phosphate + L-Aspartate <=> Orthophosphate + N-Carbamoyl-L-aspartate (R01397, EC 2.1.3.2). Catalysed by aspartate carbamoyltransferase catalytic subunit: M892_12960; aspartate carbamoyltransferase regulatory subunit: M892_12955.
(3) N-Carbamoyl-L-aspartate <=> (S)-Dihydroorotate. (S)-Dihydroorotate + H2O <=> N-Carbamoyl-L-aspartate (R01993, EC 3.5.2.3). Catalysed by dihydroorotase: M892_20145, M892_25170.
(4) (S)-Dihydroorotate <=> Orotate. (S)-Dihydroorotate + Quinone <=> Orotate + Hydroquinone (R01868, EC 1.3.5.2). Catalysed by dihydroorotate dehydrogenase: M892_01690.
(5) Orotate + 5-Phospho-alpha-D-ribose 1-diphosphate <=> Orotidine 5'-phosphate. Orotidine 5'-phosphate + Diphosphate <=> Orotate + 5-Phospho-alpha-D-ribose 1-diphosphate (R01870, EC 2.4.2.10). Catalysed by orotate phosphoribosyltransferase: pyrE (M892_09600).
(6) Orotidine 5'-phosphate <=> UMP. Orotidine 5'-phosphate <=> UMP + CO2 (R00965, EC 4.1.1.23). Catalysed by orotidine-5'-phosphate decarboxylase: M892_16660.

## Glyoxylate cycle (module M00012, complete in this genome)
(1) Acetyl-CoA + Oxaloacetate <=> Citrate. Reaction R00351 (gltA, M892_01435), as in step 1 of module M00009.
(2) Citrate <=> cis-Aconitate. Reaction R01325 (M892_13885), as in step 2 of module M00009.
(3) cis-Aconitate <=> Isocitrate. Reaction R01900 (M892_13885), as in step 2 of module M00009.
(4) Isocitrate <=> Glyoxylate. Isocitrate <=> Succinate + Glyoxylate (R00479, EC 4.1.3.1). Catalysed by isocitrate/methylisocitrate lyase: M892_07695.
(5) Acetyl-CoA + Glyoxylate <=> (S)-Malate. (S)-Malate + CoA <=> Acetyl-CoA + H2O + Glyoxylate (R00472, EC 2.3.3.9). Catalysed by malate synthase: M892_07700.
(6) (S)-Malate <=> Oxaloacetate. Reaction R00342 (M892_08890), as in step 10 of module M00009.

## Lycopene biosynthesis, geranylgeranyl-PP => lycopene (module M00097, complete in this genome)
(1) Geranylgeranyl diphosphate <=> Prephytoene diphosphate. 2 Geranylgeranyl diphosphate <=> Diphosphate + Prephytoene diphosphate (R02065, EC 2.5.1.32). Catalysed by 15-cis-phytoene synthase: M892_02510.
(2) Prephytoene diphosphate <=> 15-cis-Phytoene. Prephytoene diphosphate <=> Diphosphate + 15-cis-Phytoene (R04218, EC 2.5.1.32). Catalysed by 15-cis-phytoene synthase: M892_02510.
(3) 15-cis-Phytoene <=> 15,9'-dicis-Phytofluene. Reaction R09653. No gene is listed for this step.
(4) 15,9'-dicis-Phytofluene <=> 9,15,9'-tricis-zeta-Carotene. Reaction R09654. No gene is listed for this step.
(5) 9,15,9'-tricis-zeta-Carotene <=> 9,9'-dicis-zeta-Carotene. Reaction R09655. No gene is listed for this step.
(6) 9,9'-dicis-zeta-Carotene <=> 7,9,9'-tricis-Neurosporene. Reaction R09656. No gene is listed for this step.
(7) 7,9,9'-tricis-Neurosporene <=> 7,9,7',9'-tetracis-Lycopene. Reaction R09658. No gene is listed for this step.
(8) 7,9,7',9'-tetracis-Lycopene <=> Lycopene. Reaction R07512. No gene is listed for this step.
(9) From the product of step 2: 15-cis-Phytoene <=> all-trans-Phytofluene. 15-cis-Phytoene + Acceptor <=> all-trans-Phytofluene + Reduced acceptor (R09692, EC 1.3.99.28, 1.3.99.29, 1.3.99.31). Catalysed by phytoene desaturase: M892_02515.
(10) all-trans-Phytofluene <=> all-trans-zeta-Carotene. all-trans-Phytofluene + Acceptor <=> all-trans-zeta-Carotene + Reduced acceptor (R04787, EC 1.3.99.28, 1.3.99.29, 1.3.99.31). Catalysed by phytoene desaturase: M892_02515.
(11) all-trans-zeta-Carotene <=> all-trans-Neurosporene. all-trans-zeta-Carotene + Reduced acceptor + Oxygen <=> all-trans-Neurosporene + 2 H2O + Acceptor (R04798, EC 1.3.99.26, 1.3.99.28, 1.3.99.31). Catalysed by phytoene desaturase: M892_02515.
(12) all-trans-Neurosporene <=> Lycopene. all-trans-Neurosporene + Reduced acceptor + Oxygen <=> Lycopene + Acceptor + 2 H2O (R04800, EC 1.3.99.26, 1.3.99.31). Catalysed by phytoene desaturase: M892_02515.

## Ornithine biosynthesis, glutamate => ornithine (module M00028, complete in this genome)
(1) L-Glutamate <=> N-Acetyl-L-glutamate. Acetyl-CoA + L-Glutamate <=> CoA + N-Acetyl-L-glutamate (R00259, EC 2.3.1.1). Catalysed by argininosuccinate lyase / amino-acid N-acetyltransferase: M892_12425; amino-acid N-acetyltransferase: M892_14630.
(2) N-Acetyl-L-glutamate <=> N-Acetyl-L-glutamate 5-phosphate. ATP + N-Acetyl-L-glutamate <=> ADP + N-Acetyl-L-glutamate 5-phosphate (R02649, EC 2.7.2.8). Catalysed by acetylglutamate kinase: M892_12415.
(3) N-Acetyl-L-glutamate 5-phosphate <=> N-Acetyl-L-glutamate 5-semialdehyde. N-Acetyl-L-glutamate 5-semialdehyde + Orthophosphate + NADP+ <=> N-Acetyl-L-glutamate 5-phosphate + NADPH + H+ (R03443, EC 1.2.1.38). Catalysed by N-acetyl-gamma-glutamyl-phosphate reductase: M892_12410.
(4) N-Acetyl-L-glutamate 5-semialdehyde <=> N-Acetylornithine. N-Acetylornithine + 2-Oxoglutarate <=> N-Acetyl-L-glutamate 5-semialdehyde + L-Glutamate (R02283, EC 2.6.1.11). Catalysed by acetylornithine/N-succinyldiaminopimelate aminotransferase: argD.
(5) N-Acetylornithine <=> L-Ornithine. N-Acetylornithine + H2O <=> Acetate + L-Ornithine (R00669, EC 3.5.1.16). Catalysed by acetylornithine deacetylase: M892_12405.

## Guanine ribonucleotide biosynthesis, IMP => GDP,GTP (module M00050, complete in this genome)
(1) IMP <=> Xanthosine 5'-phosphate. IMP + NAD+ + H2O <=> Xanthosine 5'-phosphate + NADH + H+ (R01130, EC 1.1.1.205). Catalysed by IMP dehydrogenase: M892_07540.
(2) Xanthosine 5'-phosphate <=> GMP. ATP + Xanthosine 5'-phosphate + Ammonia <=> AMP + Diphosphate + GMP (R01230, EC 6.3.5.2). Catalysed by GMP synthase (glutamine-hydrolysing): guaA (M892_07535). Alternatively: ATP + Xanthosine 5'-phosphate + L-Glutamine + H2O <=> AMP + Diphosphate + GMP + L-Glutamate (R01231, EC 6.3.5.2). Catalysed by GMP synthase (glutamine-hydrolysing): guaA.
(3) GMP <=> GDP. ATP + GMP <=> ADP + GDP (R00332, EC 2.7.4.8). Catalysed by guanylate kinase: M892_09690.
(4) GDP <=> GTP. ATP + GDP <=> ADP + GTP (R00330, EC 2.7.4.6). Catalysed by nucleoside-diphosphate kinase: ndk.

## Pyrimidine ribonucleotide biosynthesis, UMP => UDP/UTP,CDP/CTP (module M00052, complete in this genome)
(1) UMP <=> UDP. ATP + UMP <=> ADP + UDP (R00158, EC 2.7.4.22). Catalysed by uridylate kinase: M892_14900.
(2) UDP <=> UTP. ATP + UDP <=> ADP + UTP (R00156, EC 2.7.4.6). Catalysed by nucleoside-diphosphate kinase: ndk.
(3) UTP <=> CTP. ATP + UTP + Ammonia <=> ADP + Orthophosphate + CTP (R00571, EC 6.3.4.2). Catalysed by CTP synthase: pyrG (M892_13475). Alternatively: ATP + UTP + L-Glutamine + H2O <=> ADP + Orthophosphate + CTP + L-Glutamate (R00573, EC 6.3.4.2). Catalysed by CTP synthase: pyrG.
(4) CTP <=> CDP. ATP + CDP <=> ADP + CTP (R00570, EC 2.7.4.6). Catalysed by nucleoside-diphosphate kinase: ndk.

## Ectoine biosynthesis, aspartate => ectoine (module M00033, complete in this genome)
(1) L-Aspartate <=> 4-Phospho-L-aspartate. Reaction R00480 (M892_01170, M892_12655, M892_13555, thrA, metL), as in step 1 of module M00016.
(2) 4-Phospho-L-aspartate <=> L-Aspartate 4-semialdehyde. Reaction R02291 (M892_15535, M892_15915), as in step 2 of module M00016.
(3) L-Aspartate 4-semialdehyde <=> L-2,4-Diaminobutanoate. L-Glutamate + L-Aspartate 4-semialdehyde <=> 2-Oxoglutarate + L-2,4-Diaminobutanoate (R06977, EC 2.6.1.76). Catalysed by diaminobutyrate-2-oxoglutarate transaminase: M892_01160, M892_17160.
(4) L-2,4-Diaminobutanoate <=> N(gamma)-Acetyldiaminobutyrate. L-2,4-Diaminobutanoate + Acetyl-CoA <=> N(gamma)-Acetyldiaminobutyrate + CoA (R06978, EC 2.3.1.178). Catalysed by L-2,4-diaminobutyric acid acetyltransferase: M892_01155.
(5) N(gamma)-Acetyldiaminobutyrate <=> Ectoine. N(gamma)-Acetyldiaminobutyrate <=> H2O + Ectoine (R06979, EC 4.2.1.108). Catalysed by L-ectoine synthase: M892_01165.

## ADP-LDmanHep biosynthesis, sedoheptulose-7P => ADP-LDmanHep (module M00064, complete in this genome)
(1) Sedoheptulose 7-phosphate <=> D-glycero-beta-D-manno-Heptose 7-phosphate (R05645, EC 5.3.1.28). Catalysed by D-sedoheptulose 7-phosphate isomerase: gmhA (M892_15050).
(2) D-glycero-beta-D-manno-Heptose 7-phosphate <=> D-glycero-beta-D-manno-Heptose 1,7-bisphosphate. ATP + D-glycero-beta-D-manno-Heptose 7-phosphate <=> ADP + D-glycero-beta-D-manno-Heptose 1,7-bisphosphate (R05646, EC 2.7.1.167). Catalysed by D-beta-D-heptose 7-phosphate kinase / D-beta-D-heptose 1-phosphate adenosyltransferase: M892_08540.
(3) D-glycero-beta-D-manno-Heptose 1,7-bisphosphate <=> D-glycero-beta-D-manno-Heptose 1-phosphate. D-glycero-beta-D-manno-Heptose 1,7-bisphosphate + H2O <=> D-glycero-beta-D-manno-Heptose 1-phosphate + Orthophosphate (R05647, EC 3.1.3.82). Catalysed by D-glycero-D-manno-heptose 1,7-bisphosphate phosphatase: M892_06945.
(4) D-glycero-beta-D-manno-Heptose 1-phosphate <=> ADP-D-glycero-beta-D-manno-heptose. ATP + D-glycero-beta-D-manno-Heptose 1-phosphate <=> Diphosphate + ADP-D-glycero-beta-D-manno-heptose (R05644, EC 2.7.7.70). Catalysed by D-beta-D-heptose 7-phosphate kinase / D-beta-D-heptose 1-phosphate adenosyltransferase: M892_08540.
(5) ADP-D-glycero-beta-D-manno-heptose <=> ADP-L-glycero-beta-D-manno-heptose (R05176, EC 5.1.3.20). Catalysed by ADP-L-glycero-D-manno-heptose 6-epimerase: rfaD (M892_09440).

## Tyrosine degradation, tyrosine => homogentisate (module M00044, complete in this genome)
(1) L-Tyrosine <=> 3-(4-Hydroxyphenyl)pyruvate. L-Tyrosine + 2-Oxoglutarate <=> 3-(4-Hydroxyphenyl)pyruvate + L-Glutamate (R00734, EC 2.6.1.1, 2.6.1.57, 2.6.1.9). Catalysed by aspartate aminotransferase: M892_23050; histidinol-phosphate aminotransferase: M892_04015; aromatic-amino-acid transaminase: M892_03740.
(2) 3-(4-Hydroxyphenyl)pyruvate <=> Homogentisate. 3-(4-Hydroxyphenyl)pyruvate + Oxygen <=> Homogentisate + CO2 (R02521, EC 1.13.11.27). Catalysed by 4-hydroxyphenylpyruvate dioxygenase: M892_02455.
(3) Homogentisate <=> 4-Maleylacetoacetate. Homogentisate + Oxygen <=> 4-Maleylacetoacetate (R02519, EC 1.13.11.5). Catalysed by homogentisate 1,2-dioxygenase: M892_02450.
(4) 4-Maleylacetoacetate <=> 4-Fumarylacetoacetate (R03181, EC 5.2.1.2). Catalysed by maleylacetoacetate isomerase: M892_02440.
(5) 4-Fumarylacetoacetate <=> Acetoacetate + Fumarate. Acetoacetate + Fumarate <=> 4-Fumarylacetoacetate + H2O (R01364, EC 3.7.1.2). Catalysed by fumarylacetoacetate (FAA) hydrolase: M892_02445.

## NAD biosynthesis, aspartate => quinolinate => NAD (module M00115, complete in this genome)
(1) L-Aspartate <=> Iminoaspartate. L-Aspartate + Oxygen <=> Iminoaspartate + Hydrogen peroxide (R00481, EC 1.4.3.16). Catalysed by L-aspartate oxidase: M892_13390.
(2) Iminoaspartate <=> Quinolinate. Quinolinate + 2 H2O + Orthophosphate <=> Iminoaspartate + Glycerone phosphate (R04292, EC 2.5.1.72). Catalysed by quinolinate synthase: M892_05060.
(3) Quinolinate <=> Nicotinate D-ribonucleotide. Nicotinate D-ribonucleotide + Diphosphate + CO2 <=> Quinolinate + 5-Phospho-alpha-D-ribose 1-diphosphate (R03348, EC 2.4.2.19). Catalysed by nicotinate-nucleotide pyrophosphorylase (carboxylating): M892_13755.
(4) Nicotinate D-ribonucleotide <=> Deamino-NAD+. ATP + Nicotinate D-ribonucleotide <=> Diphosphate + Deamino-NAD+ (R03005, EC 2.7.7.18). Catalysed by nicotinate-nucleotide adenylyltransferase: M892_25150.
(5) Deamino-NAD+ <=> NAD+. ATP + Deamino-NAD+ + Ammonia <=> AMP + Diphosphate + NAD+ (R00189, EC 6.3.1.5). Catalysed by NAD+ synthase: M892_25155.

## Coenzyme A biosynthesis, pantothenate => CoA (module M00120, complete in this genome)
(1) Pantothenate <=> D-4'-Phosphopantothenate. ATP + Pantothenate <=> ADP + D-4'-Phosphopantothenate (R03018, EC 2.7.1.33). Catalysed by type I pantothenate kinase: M892_11470.
(2) D-4'-Phosphopantothenate <=> (R)-4'-Phosphopantothenoyl-L-cysteine. CTP + D-4'-Phosphopantothenate + L-Cysteine <=> CMP + Diphosphate + (R)-4'-Phosphopantothenoyl-L-cysteine (R04231, EC 6.3.2.5). Catalysed by phosphopantothenoylcysteine decarboxylase / phosphopantothenate---cysteine ligase: M892_09585.
(3) (R)-4'-Phosphopantothenoyl-L-cysteine <=> Pantetheine 4'-phosphate. (R)-4'-Phosphopantothenoyl-L-cysteine <=> Pantetheine 4'-phosphate + CO2 (R03269, EC 4.1.1.36). Catalysed by phosphopantothenoylcysteine decarboxylase / phosphopantothenate---cysteine ligase: M892_09585.
(4) Pantetheine 4'-phosphate <=> Dephospho-CoA. ATP + Pantetheine 4'-phosphate <=> Diphosphate + Dephospho-CoA (R03035, EC 2.7.7.3). Catalysed by pantetheine-phosphate adenylyltransferase: M892_09550.
(5) Dephospho-CoA <=> CoA. ATP + Dephospho-CoA <=> ADP + CoA (R00130, EC 2.7.1.24). Catalysed by dephospho-CoA kinase: coaE (M892_13725).

## Biotin biosynthesis, pimeloyl-ACP/CoA => biotin (module M00123, complete in this genome)
(1) Pimeloyl-[acyl-carrier protein] <=> 8-Amino-7-oxononanoate. Pimeloyl-[acyl-carrier protein] + L-Alanine <=> 8-Amino-7-oxononanoate + Acyl-carrier protein + CO2 (R10124, EC 2.3.1.47). Catalysed by 8-amino-7-oxononanoate synthase: M892_04130.
(2) New starting compound: Pimeloyl-CoA <=> 8-Amino-7-oxononanoate. Pimeloyl-CoA + L-Alanine <=> 8-Amino-7-oxononanoate + CoA + CO2 (R03210, EC 2.3.1.47). Catalysed by 8-amino-7-oxononanoate synthase: M892_04130.
(3) 8-Amino-7-oxononanoate <=> 7,8-Diaminononanoate. S-Adenosyl-L-methionine + 8-Amino-7-oxononanoate <=> S-Adenosyl-4-methylthio-2-oxobutanoate + 7,8-Diaminononanoate (R03231, EC 2.6.1.62). Catalysed by adenosylmethionine---8-amino-7-oxononanoate aminotransferase: M892_04140.
(4) 7,8-Diaminononanoate <=> Dethiobiotin. ATP + 7,8-Diaminononanoate + CO2 <=> ADP + Orthophosphate + Dethiobiotin (R03182, EC 6.3.3.3). Catalysed by dethiobiotin synthetase: M892_04120.
(5) Dethiobiotin <=> Biotin. Dethiobiotin + Sulfur donor + 2 S-Adenosyl-L-methionine + 2 e- + 2 H+ <=> Biotin + 2 L-Methionine + 2 5'-Deoxyadenosine (R01078, EC 2.8.1.6). Catalysed by biotin synthase: M892_04135.

## Molybdenum cofactor biosynthesis, GTP => molybdenum cofactor (module M00880, complete in this genome)
(1) GTP <=> (8S)-3',8-Cyclo-7,8-dihydroguanosine 5'-triphosphate. GTP + S-Adenosyl-L-methionine + Reduced acceptor <=> (8S)-3',8-Cyclo-7,8-dihydroguanosine 5'-triphosphate + 5'-Deoxyadenosine + L-Methionine + Acceptor (R09394, EC 4.1.99.22). Catalysed by GTP 3',8-cyclase: M892_16205.
(2) (8S)-3',8-Cyclo-7,8-dihydroguanosine 5'-triphosphate <=> Precursor Z. (8S)-3',8-Cyclo-7,8-dihydroguanosine 5'-triphosphate + H2O <=> Precursor Z + Diphosphate (R11372, EC 4.6.1.17). Catalysed by cyclic pyranopterin monophosphate synthase: moaC (M892_16215).
(3) Precursor Z <=> Molybdopterin. Precursor Z + 2 Thiocarboxy-[sulfur-carrier protein] <=> Molybdopterin + 2 Sulfur-carrier protein (R09395, EC 2.8.1.12). Catalysed by molybdopterin synthase catalytic subunit: moaE (M892_16225).
(4) Molybdopterin <=> Adenylated molybdopterin. ATP + Molybdopterin <=> Diphosphate + Adenylated molybdopterin (R09726, EC 2.7.7.75). Catalysed by molybdopterin adenylyltransferase: M892_16210.
(5) Adenylated molybdopterin <=> Molybdoenzyme molybdenum cofactor. Adenylated molybdopterin + Molybdate <=> Molybdoenzyme molybdenum cofactor + AMP + H2O (R09735, EC 2.10.1.1). Catalysed by molybdopterin molybdotransferase: M892_02060, M892_20865.

## Adenine ribonucleotide biosynthesis, IMP => ADP,ATP (module M00049, complete in this genome)
(1) IMP <=> N6-(1,2-Dicarboxyethyl)-AMP. GTP + IMP + L-Aspartate <=> GDP + Orthophosphate + N6-(1,2-Dicarboxyethyl)-AMP (R01135, EC 6.3.4.4). Catalysed by adenylosuccinate synthase: M892_12165, M892_19750.
(2) N6-(1,2-Dicarboxyethyl)-AMP <=> AMP. N6-(1,2-Dicarboxyethyl)-AMP <=> Fumarate + AMP (R01083, EC 4.3.2.2). Catalysed by adenylosuccinate lyase: M892_04060.
(3) AMP <=> ADP. ATP + AMP <=> 2 ADP (R00127, EC 2.7.4.3). Catalysed by adenylate kinase: adk (M892_06380).
(4) ADP <=> ATP. ATP + NDP <=> ADP + Nucleoside triphosphate (R00331, EC 2.7.4.6). Catalysed by nucleoside-diphosphate kinase: ndk.

## C1-unit interconversion, prokaryotes (module M00140, complete in this genome)
(1) Tetrahydrofolate <=> 5,10-Methylenetetrahydrofolate. 5,10-Methylenetetrahydrofolate + Glycine + H2O <=> Tetrahydrofolate + L-Serine (R00945, EC 2.1.2.1). Catalysed by glycine hydroxymethyltransferase: glyA (M892_06920), M892_21965.
(2) 5,10-Methylenetetrahydrofolate <=> 5,10-Methenyltetrahydrofolate. 5,10-Methylenetetrahydrofolate + NADP+ <=> 5,10-Methenyltetrahydrofolate + NADPH (R01220, EC 1.5.1.5). Catalysed by methylenetetrahydrofolate dehydrogenase (NADP+) / methenyltetrahydrofolate cyclohydrolase: M892_06090.
